Pathway: Bacterial secretion system - Rickettsia typhi Wilmington
KEGG pathway rty03070
Organism: Rickettsia typhi Wilmington (Prokaryotes > Bacteria > Alphaproteobacteria > Rickettsia)
The steps and any description are KEGG's general ones. This genome's genes are matched to them by orthology.
Class: Environmental Information Processing > Membrane transport

Genes:
tolC (RT0216): outer membrane protein TolC precursor [K12340]
secD (RT0575): protein-export membrane protein SecD [K03072]
secF (RT0022): protein-export membrane protein secF [K03074]
secE (RT0123): preprotein translocase SecE subunit [K03073]
secG (RT0053): protein-export membrane protein SecG [K03075]
secY (RT0631): preprotein translocase SecY subunit [K03076]
RT0574: conserved hypothetical protein [K03210]
yidC (RT0082): 60 kDa inner membrane protein [K03217]
secA (RT0564): preprotein translocase SecA subunit [K03070; EC 7.4.2.8]
ftsY (RT0762): cell division protein FtsY [K03110]
secB (RT0062): protein-export protein SecB [K03071]
ffh (RT0164): signal recognition particle protein [K03106; EC 3.6.5.4]
tatA (RT0734): TatA/E-like Sec-independent protein translocase protein [K03116]
tatC (RT0769): Sec-independent protein translocase protein TatC [K03118]
virB3 (RT0034): probable type IV secretory system protein VirB3 [K03198]
trbG (RT0277): probable VirB9-like conjugal transfer protein precursor [K03204]
virB9 (RT0281): VirB9 protein precursor of the type IV secretion system [K03204]
RT0032: VirB6-like protein of the type IV secretion system [K03201]
RT0031: VirB6-like protein of the type IV secretion system [K03201]
RT0029: VirB6-like protein of the type IV secretion system [K03201]
RT0030: VirB6-like protein of the type IV secretion system [K03201]
RT0028: VirB6-like protein of the type IV secretion system [K03201]
RT0278: VirB8-like protein of type IV secretion system [K03203]
RT0280: VirB8-like protein of the Type IV secretion system [K03203]
virB10 (RT0282): VirB10 protein of the type IV secretion system [K03195]
virB4a (RT0033): VirB4 protein precursor [K03199; EC 7.4.2.8]
virB4b (RT0771): VirB4 protein precursor [K03199; EC 7.4.2.8]
virB11 (RT0283): VirB11 protein of the type IV secretion system [K03196; EC 7.4.2.8]
virD4 (RT0284): VirD4 protein of the type IV secretion system [K03205; EC 7.4.2.8]
